KBase model GCF_000018685.1: Transport, extracellular
Organism: Lachnoclostridium phytofermentans ISDg
3 reactions and 2 genes.
The model file names no subsystems; reactions are grouped by the subsystem or pathway that their identifiers have in BiGG, VMH, KEGG or MetaCyc, so a group may be only a fragment of its pathway.

1. Na+/Proline-L symporter
   L-Proline [extracellular space] + Na+ [extracellular space] <=> L-Proline [cytosol] + Na+ [cytosol]
   Genes: CPHY_RS16015

2. phosphate transport in/out via three Na+ symporter, EC 2.A.58.-.-
   Phosphate [extracellular space] + 3 Na+ [extracellular space] <=> Phosphate [cytosol] + 3 Na+ [cytosol]
   Genes: CPHY_RS14280

3. calcium transport in/out via proton antiporter, EC 2.A.19.-.-
   Ca2+ [extracellular space] + H+ [cytosol] => Ca2+ [cytosol] + H+ [extracellular space]

Genes: CPHY_RS16015, CPHY_RS14280